CoA synthesis in Stenotrophomonas maltophilia AU12 09
Subsystem of AGORA2 Stenotrophomonas maltophilia AU12 09, a genome-scale metabolic model of Stenotrophomonas maltophilia AU12 09, version 2.01. It holds 11 reactions and 15 genes.

1. acyl-carrier protein synthase (ACPS1), EC 2.7.8.7
   apoprotein + CoA → acyl carrier protein + H+ + adenosine 3,5-bismonophosphate(4-)  (cytosol)
   Genes: WP_032954562.1

2. 2 dehydropantoate formaldehyde lyase 3 methyl 2 oxobutanoate forming (2DHPL)
   2-Dehydropantoate ⇌ 3-methyl-2-oxobutanoate + formaldehyde  (cytosol)
   Genes: C405_RS04085

3. 3-methyl-2-oxobutanoate hydroxymethyltransferase (MOHMT), EC 2.1.2.11
   3-methyl-2-oxobutanoate + H2O + 5,10-Methylenetetrahydrofolate → 2-Dehydropantoate + 5,6,7,8-Tetrahydrofolate  (cytosol)
   Genes: (WP_005416119.1 or C405_RS14380) or C405_RS04085

4. 2 dehydropantoate 2 reductase (DPRr), EC 1.1.1.169
   2-Dehydropantoate + H+ + NADPH ⇌ NADP+ + (R)-Pantoate  (cytosol)
   Genes: (WP_005419105.1 or C405_RS05625) or (WP_005420228.1 or C405_RS02885) or (C405_RS02885 or WP_005420228.1)

5. pantothenate synthase (PANTS), EC 6.3.2.1
   beta-alanine + ATP + (R)-Pantoate → AMP + H+ + (R)-Pantothenate + Diphosphate  (cytosol)
   Genes: WP_005416120.1 or C405_RS14375

6. Pantothenate Kinase (PNTK), EC 2.7.1.33
   ATP + (R)-Pantothenate → D-4-Phosphopantothenate + ADP + H+  (cytosol)
   Genes: C405_RS01935

7. Phosphopantothenate-Cysteine Ligase (PPNCL3), EC 6.3.2.-, 6.3.2.5
   D-4-Phosphopantothenate + ATP + L-cysteine → N-((R)-4-Phosphopantothenoyl)-L-cysteine + AMP + H+ + Diphosphate  (cytosol)
   Genes: C405_RS02220

8. Phosphopantothenoylcysteine Decarboxylase (PPCDC), EC 4.1.1.36
   N-((R)-4-Phosphopantothenoyl)-L-cysteine + H+ → CO2 + Pantetheine 4-phosphate  (cytosol)
   Genes: C405_RS02220 and C405_RS02220

9. Phosphopantetheine Adenylyltransferase (Ec 2.7.7.3) (PTPAT)
   ATP + H+ + Pantetheine 4-phosphate → Dephospho-CoA + Diphosphate  (cytosol)
   Genes: C405_RS14230

10. Dephospho Coenzyme A Kinase (DPCOAK), EC 2.7.1.24
   ATP + Dephospho-CoA → ADP + CoA + H+  (cytosol)
   Genes: C405_RS06650 or WP_005418634.1

11. (R)-4-Phosphopantothenate:L-Cysteine Ligase Ec:6.3.2.5 (r0671)
   D-4-Phosphopantothenate + CTP + L-cysteine → N-((R)-4-Phosphopantothenoyl)-L-cysteine + CMP + H+ + Diphosphate  (cytosol)
   Genes: C405_RS02220